Cardiolipin Biosynthesis CL(14:1(9Z)/14:1(9Z)/18:1(11Z)/26:1(9Z)) (PW010670)

Organism: Saccharomyces cerevisiae S288C
Source: YMDB

Reactions of these enzymes among the pathway's metabolites:
1. PA(14:1(9Z)/14:1(9Z)) + Hydrogen Ion + Cytidine triphosphate => Pyrophosphate + CDP-DG(14:1(9Z)/14:1(9Z)); enzyme: Phosphatidate cytidylyltransferase (CDS1), Phosphatidate cytidylyltransferase, mitochondrial (TAM41)
2. CDP-DG(14:1(9Z)/14:1(9Z)) + Glycerol 3-phosphate => PGP(16:0/16:0) + Hydrogen Ion + Cytidine monophosphate; enzyme: CDP-diacylglycerol--glycerol-3-phosphate 3-phosphatidyltransferase (PGS1)
3. PGP(16:0/16:0) + water => phosphate + PG(16:0/16:0); enzyme: Phosphatidylglycerophosphatase GEP4, mitochondrial (GEP4)
4. PG(16:0/16:0) + CDP-DG(18:1(11Z)/26:1(9Z)) => Cytidine monophosphate + Hydrogen Ion + CL(14:1(9Z)/14:1(9Z)/18:1(11Z)/26:1(9Z)); enzyme: Cardiolipin synthase (CRD1)
5. CL(14:1(9Z)/14:1(9Z)/18:1(11Z)/26:1(9Z)) => 1-MLCL(0:0/16:0/16:0/16:0); enzyme: Cld1p (N1P9W4)
6. 2-MLCL(16:0/16:0/16:0/0:0) => CL(14:1(9Z)/14:1(9Z)/18:1(11Z)/26:1(9Z)); enzyme: Taz1p (N1NWI7)

Proteins:
Probable 1-acyl-sn-glycerol-3-phosphate acyltransferase (SLC1, YDL052C, P33333); Glycerol-3-phosphate O-acyltransferase 1 (GPT1, YBL011W, P32784); Glycerol-3-phosphate O-acyltransferase 2 (GPT2, YKR067W, P36148); Lysophospholipid acyltransferase (ALE1, YOR175C, Q08548); CDP-diacylglycerol--glycerol-3-phosphate 3-phosphatidyltransferase (PGS1, YCL004W, P25578); Phosphatidate cytidylyltransferase (CDS1, YBR029C, P38221); Cardiolipin synthase (CRD1, YDL142C, Q07560); Lipase 5 (TGL5, YOR081C, Q12043); Lipase 4 (TGL4, YKR089C, P36165); Phosphatidylglycerophosphatase GEP4, mitochondrial (GEP4, YHR100C, P38812); Taz1p (N1NWI7); Cld1p (N1P9W4); Mitochondrial distribution and morphology protein 35 (MDM35, YKL053C-A, O60200); Mitochondrial distribution and morphology protein 10 (MDM10, YAL010C, P18409); Maintenance of mitochondrial morphology protein 1 (MMM1, YLL006W, P41800); Mitochondrial distribution and morphology protein 34 (MDM34, YGL219C, P53083); Phosphatidate cytidylyltransferase, mitochondrial (TAM41, YGR046W, P53230); Protein UPS1, mitochondrial (UPS1, YLR193C, Q05776); Lysophosphatidic acid:oleoyl-CoA acyltransferase 1 (LOA1, YPR139C, Q06508); Mitochondrial distribution and morphology protein 12 (MDM12, YOL009C, Q92328)

Metabolites:
Coenzyme A; Glycerol 3-phosphate; Pyrophosphate; LPA(16:0/0:0); Cytidine triphosphate; Palmityl-CoA; Dihydroxyacetone phosphate; Cytidine monophosphate; NADPH; NADP; hexadec-2-enoyl-CoA; palmitoyl-CoA; hydron; water; phosphate; PA(16:0/16:1(9Z)); CL(14:1(9Z)/14:1(9Z)/18:1(11Z)/26:1(9Z)); 1-MLCL(0:0/16:0/16:0/16:0); 2-MLCL(16:0/16:0/16:0/0:0); CDP-DG(14:1(9Z)/14:1(9Z)); CDP-DG(18:1(11Z)/26:1(9Z)); PA(14:1(9Z)/14:1(9Z)); PGP(16:0/16:0); PG(16:0/16:0); Glycerone phosphate